1384484.3 (emmamglass/ProbioticsAndWomensHealth): Arginine and proline metabolism
Organism: Adlercreutzia equolifaciens DSM 19450
26 reactions and 32 genes.
The model file names no subsystems; reactions are grouped by the subsystem or pathway that their identifiers have in BiGG, VMH, KEGG or MetaCyc, so a group may be only a fragment of its pathway.
The model names genes by KEGG entries, such as amic:Ami3637_09000. These are probably homologs, not this organism's own genes.

reaction | equation | compartment | EC | gene rule | PMID
ARGININE-DEIMINASE-RXN | L-Arginine + H2O → NH3 + Citrulline | cytosol | 3.5.3.6 | amic:Ami3637_09000 or aeq:AEQU_0499 or aeq:AEQU_0501 or aeq:AEQU_0376 or aeq:AEQU_1306 or aeq:AEQU_0781 | -
N-acetyl-L-citrulline amidohydrolase | N-Acetyl-L-citrulline + H2O ⇌ Acetate + Citrulline | cytosol | 3.5.1.16 | gcr:GcLGCM259_1325 | -
2-N-acetyl-L-ornithine amidohydrolase | N-Acetylornithine + H2O ⇌ Acetate + Ornithine | cytosol | 3.5.1.14, 3.5.1.16 | gcr:GcLGCM259_1325 | -
L-Arginine:4-Aminobutanoate Amidinotransferase | GABA + L-Arginine ⇌ 4-Guanidinobutanoate + Ornithine | cytosol | 2.1.4.1 | aeq:AEQU_0379 or aeq:AEQU_0384 | -
Carbamoyl-phosphate:L-ornithine carbamoyltransferase | Ornithine + Carbamoylphosphate → Phosphate + H+ + Citrulline | cytosol | 2.1.3.3 | pys:Py04_0738 or aeq:AEQU_0502 or aeq:AEQU_0782 or aeq:AEQU_0377 | -
Ornithine Decarboxylase | Ornithine + H+ → CO2 + Putrescine | cytosol | 4.1.1.17 | nsh:GXM_10276 | -
Acetyl-Coa:Putrescine N-Acetyltransferase | Putrescine + Acetyl-CoA → N-Acetylputrescine + CoA + H+ | cytosol | 2.3.1.57 | rrd:RradSPS_2327 | -
2-N-acetyl-L-ornithine:L-glutamate N-acetyltransferase | L-Glutamate + N-Acetylornithine ⇌ Ornithine + N-Acetyl-L-glutamate | cytosol | 2.3.1.35 | aeq:AEQU_0286 | -
ACETYLGLUTKIN-RXN | N-Acetyl-L-glutamate + ATP ⇌ ADP + n-acetylglutamyl-phosphate | cytosol | 2.7.2.8 | aeq:AEQU_0287 | -
N-Acetyl-G-Glutamyl-Phosphate Reductase, Irreversible, Mitochondrial | n-acetylglutamyl-phosphate + NADPH + H+ ⇌ 2-Acetamido-5-oxopentanoate + NADP + Phosphate | cytosol | 1.2.1.38 | aeq:AEQU_0285 | -
2-N-acetyl-L-ornithine:2-oxoglutarate 5-aminotransferase | 2-Oxoglutarate + N-Acetylornithine ⇌ L-Glutamate + 2-Acetamido-5-oxopentanoate | cytosol | 2.6.1.11 | aeq:AEQU_0288 | -
L-erythro-4-Hydroxyglutamate:2-oxoglutarate aminotransferase | (2S,4R)-2-amino-4-hydroxypentanedioate + 2-Oxoglutarate ⇌ (2R)-2-hydroxy-4-oxopentanedioate + L-Glutamate | cytosol | 2.6.1.1, 2.6.1.23 | aeq:AEQU_0387 or tna:CTN_1319 | -
Amino-Acid N-Acetyltransferase | Acetyl-CoA + L-Glutamate → CoA + H+ + N-Acetyl-L-glutamate | cytosol | 2.3.1.1 | aeq:AEQU_0286 | -
ATP-L-glutamate 5-phosphotransferase | ATP + L-Glutamate ⇌ ADP + L-Glutamyl 5-phosphate | cytosol | 2.7.2.11 | aeq:AEQU_1300 | -
Glutamate-5-Semialdehyde Dehydrogenase, Glyoxysome | L-Glutamyl 5-phosphate + NADPH + H+ → L-Glutamate5-semialdehyde + NADP + Phosphate | cytosol | 1.2.1.41 | aeq:AEQU_1299 | -
Creatinine amidohydrolase | Creatinine + H2O ⇌ Creatine | cytosol | 3.5.2.10 | aeq:AEQU_0337 | -
AGMATINE-DEIMINASE-RXN | Agmatine + H2O → N-Carbamoylputrescine + NH3 | cytosol | 3.5.3.12 | aeq:AEQU_1879 | -
4-Guanidinobutanamide amidohydrolase | 4-Guanidinobutanamide + H2O → NH3 + 4-Guanidinobutanoate | cytosol | 3.5.1.4 | lagg:B0E33_10030 or aeq:AEQU_1402 or aeq:AEQU_0033 | -
Proline Racemase | L-Proline → D-Proline | cytosol | 5.1.1.4 | apra:G3A50_21160 | -
1-pyrroline-5-carboxylate reductase | NADP + L-Proline ⇌ 1-Pyrroline-5-carboxylate + NADPH + 2 H+ | cytosol | 1.5.1.2 | fpla:A4U99_07255 or aeq:AEQU_0031 | -
1-pyrroline-5-carboxylate reductase | NAD + L-Proline ⇌ NADH + 2 H+ + 1-Pyrroline-5-carboxylate | cytosol | 1.5.1.2 | fpla:A4U99_07255 or aeq:AEQU_0031 | -
HPROa | trans-4-Hydroxy-L-proline + NAD ⇌ 3-Hydroxy-L-1-pyrroline-5-carboxylate + NADH + 2 H+ | cytosol | 1.5.1.2 | fpla:A4U99_07255 or aeq:AEQU_0031 | -
L-hydroxyproline dehydrogenase (NADP) | NADP + trans-4-Hydroxy-L-proline ⇌ NADPH + 2 H+ + 3-Hydroxy-L-1-pyrroline-5-carboxylate | cytosol | 1.5.1.2 | fpla:A4U99_07255 or aeq:AEQU_0031 | -
N4-Acetylaminobutanal:NAD+ oxidoreductase | N4-Acetylaminobutanal + H2O + NAD ⇌ 4-Acetamidobutanoate + NADH + 2 H+ | cytosol | 1.2.1.3 | aeq:AEQU_0088 | -
4-Aminobutyraldehyde:NAD+ oxidoreductase | 4-Aminobutanal + H2O + NADP ⇌ NADPH + 2 H+ + GABA | cytosol | 1.2.1.3 | aeq:AEQU_0088 | -
1-pyrroline dehydrogenase | H2O + NAD + 4-Aminobutanal ⇌ NADH + 2 H+ + GABA | cytosol | 1.2.1.-, 1.2.1.19, 1.2.1.3 | aeq:AEQU_0088 | -